bin_066 (David-Lee86/min-com-choc): glycolysis IV (plant cytosol)
Organism: an organism or community that the file does not name
10 reactions and 11 genes.

reaction | equation | compartment | EC | gene rule | PMID
6PFRUCTPHOS-RXN: 6-phosphofructokinase | ATP + β-D-fructofuranose 6-phosphate → H+ + ADP + β-D-fructofuranose 1,6-bisphosphate | cytosol | - | - | -
F16ALDOLASE-RXN: 1,6-Diphosphofructose aldolase | β-D-fructofuranose 1,6-bisphosphate ⇌ glycerone phosphate + D-glyceraldehyde 3-phosphate | cytosol | - | - | -
TRIOSEPISOMERIZATION-RXN: D-Glyceraldehyde-3-phosphate ketol-isomerase | D-glyceraldehyde 3-phosphate ⇌ glycerone phosphate | cytosol | - | bin_066_contig3_38908_39660_+ | -
1.2.1.9-RXN: D-glyceraldehyde 3-phosphate:NADP+ oxidoreductase | D-glyceraldehyde 3-phosphate + NADP+ + H2O → 2 H+ + 3-phospho-D-glycerate + NADPH | cytosol | - | bin_066_contig31_7425_8546_- | -
3PGAREARR-RXN: phosphoglycerate mutase | 2-phospho-D-glycerate ⇌ 3-phospho-D-glycerate | cytosol | - | bin_066_contig31_139959_140645_- | -
PHOSGLYPHOS-RXN: ATP:3-phospho-D-glycerate 1-phosphotransferase | 3-phospho-D-glycerate + ATP ⇌ 3-phospho-D-glyceroyl phosphate + ADP | cytosol | - | (bin_066_contig3_38119_38751_+) or (bin_066_contig3_37809_38174_+) or (bin_066_contig3_37544_37780_+) | -
GAPOXNPHOSPHN-RXN: D-Glyceraldehyde-3-phosphate:NAD+ oxidoreductase(phosphorylating) | D-glyceraldehyde 3-phosphate + phosphate + NAD+ ⇌ H+ + 3-phospho-D-glyceroyl phosphate + NADH | cytosol | - | (bin_066_contig3_37233_37457_+) or (bin_066_contig11_26396_27406_+) or (bin_066_contig3_37021_37176_+) | -
2.7.1.90-RXN: 6-phosphofructokinase (pyrophosphate) | β-D-fructofuranose 6-phosphate + diphosphate → H+ + phosphate + β-D-fructofuranose 1,6-bisphosphate | cytosol | - | - | -
2PGADEHYDRAT-RXN: 2-Phospho-D-glycerate hydro-lyase | 2-phospho-D-glycerate ⇌ phosphoenolpyruvate + H2O | cytosol | - | (bin_066_contig3_40816_41091_+) or (bin_066_contig3_39810_40790_+) | -
PEPDEPHOS-RXN: ATP:pyruvate O2-phosphotransferase | H+ + phosphoenolpyruvate + ADP → pyruvate + ATP | cytosol | - | - | -